# Cardiolipin Biosynthesis CL(20:3(11Z,14Z,17Z)/18:2(9Z,12Z)/16:1(9Z)/18:4(6Z,9Z,12Z,15Z)) (SMP0242698)

Organism: Homo sapiens
Category: Metabolite Pathway / Metabolic

## Summary
Cardiolipin (CL) is an important component of the inner mitochondrial membrane where it constitutes about 20% of the total lipid composition. It is essential for the optimal function of numerous enzymes that are involved in mitochondrial energy metabolism (Wikipedia). Cardiolipin biosynthesis occurs mainly in the mitochondria, but there also exists an alternative synthesis route for CDP-diacylglycerol that takes place in the endoplasmic reticulum. This second route may supplement this pathway. All membrane-localized enzymes are coloured dark green in the image. First, dihydroxyacetone phosphate (or glycerone phosphate) from glycolysis is used by the cytosolic enzyme glycerol-3-phosphate dehydrogenase [NAD(+)] to synthesize sn-glycerol 3-phosphate. Second, the mitochondrial outer membrane enzyme glycerol-3-phosphate acyltransferase esterifies an acyl-group to the sn-1 position of sn-glycerol 3-phosphate to form 1-acyl-sn-glycerol 3-phosphate (lysophosphatidic acid or LPA). Third, the enzyme 1-acyl-sn-glycerol-3-phosphate acyltransferase converts LPA into phosphatidic acid (PA or 1,2-diacyl-sn-glycerol 3-phosphate) by esterifying an acyl-group to the sn-2 position of the glycerol backbone. PA is then transferred to the inner mitochondrial membrane to continue cardiolipin synthesis. Fourth, magnesium-dependent phosphatidate cytidylyltransferase catalyzes the conversion of PA into CDP-diacylglycerol. Fifth, CDP-diacylglycerol--glycerol-3-phosphate 3-phosphatidyltransferase synthesizes phosphatidylglycerophosphate (PGP). Sixth, phosphatidylglycerophosphatase and protein-tyrosine phosphatase dephosphorylates PGP to form phosphatidylglycerol (PG). Last, cardiolipin synthase catalyzes the synthesis of cardiolipin by transferring a phosphatidyl group from a second CDP-diacylglycerol to PG. It requires a divalent metal cation cofactor.

## Reactions among these elements
1. Dihydroxyacetone phosphate + NADH => Glycerol 3-phosphate + NAD; catalysed by Glycerol-3-phosphate dehydrogenase [NAD(+)], cytoplasmic (GPD1)

## Proteins
Glycerol-3-phosphate dehydrogenase [NAD(+)], cytoplasmic (GPD1, P21695); 1-Acyl-sn-glycerol-3-phosphate acyltransferase epsilon (AGPAT5, Q9NUQ2); Phosphatidate cytidylyltransferase 2 (CDS2, O95674); CDP-diacylglycerol--glycerol-3-phosphate 3-phosphatidyltransferase, mitochondrial (PGS1, Q32NB8); Phosphatidylglycerophosphatase and protein-tyrosine phosphatase 1 (PTPMT1, Q8WUK0); Cardiolipin synthase (CRLS1, Q9UJA2); Glycerol-3-phosphate acyltransferase

## Genes in the diagram
GPAM

## Metabolites
Coenzyme A; Cytidine monophosphate; Cytidine triphosphate; Dihydroxyacetone phosphate; Eicosatrienoyl-CoA; Glycerol 3-phosphate; Hydrogen Ion; Linoleoyl-CoA; NAD; NADH; PG(16:0/16:0); Phosphate; Pyrophosphate; Water

## References
PMID 16678169, PMID 21173190, PMID 22409430, PMID 16460752, PMID 24549054, PMID 7772607, PMID 14702039, PMID 17974005